# Alanine, aspartate and glutamate metabolism - Enterobacter sp. ODB01
KEGG pathway end00250
Organism: Enterobacter sp. ODB01 (Prokaryotes > Bacteria > Enterobacteria > Enterobacter)
Derived from the reference map by orthology, which does not show that the pathway is active here.
Class: Metabolism > Amino acid metabolism

[GABA (gamma-Aminobutyrate) shunt (module M00027, partly present)]
1) L-Glutamate => 4-Aminobutanoate. Reaction R00261. No gene is listed for this step.
2) 4-Aminobutanoate <=> Succinate semialdehyde. 4-Aminobutanoate + 2-Oxoglutarate <=> Succinate semialdehyde + L-Glutamate (R01648, EC 2.6.1.19). Catalysed by 4-aminobutyrate aminotransferase: A4308_01445, A4308_14635; 4-aminobutyrate aminotransferase / (S)-3-amino-2-methylpropionate transaminase / 5-aminovalerate transaminase: A4308_19030.
3) Succinate semialdehyde => Succinate. Succinate semialdehyde + NAD+ + H2O <=> Succinate + NADH + H+ (R00713, EC 1.2.1.16, 1.2.1.24). Catalysed by succinate-semialdehyde dehydrogenase / glutarate-semialdehyde dehydrogenase: gabD (A4308_04600); succinate-semialdehyde dehydrogenase: A4308_15670. Alternatively: Succinate semialdehyde + NADP+ + H2O <=> Succinate + NADPH + H+ (R00714, EC 1.2.1.16, 1.2.1.79). Catalysed by succinate-semialdehyde dehydrogenase / glutarate-semialdehyde dehydrogenase: gabD; succinate-semialdehyde dehydrogenase: A4308_15670.

[Further reactions]
* L-Glutamate <=> Ammonia + 2-Oxoglutarate. L-Glutamate + NADP+ + H2O <=> 2-Oxoglutarate + Ammonia + NADPH + H+ (R00248, EC 1.4.1.13, 1.4.1.4). Catalysed by glutamate dehydrogenase (NADP+): A4308_13645; glutamate synthase (NADPH) large chain: gltB (A4308_04495); glutamate synthase (NADPH) small chain: A4308_04500.
* L-Glutamine + 2-Oxoglutarate => L-Glutamate. 2 L-Glutamate + NADP+ <=> L-Glutamine + 2-Oxoglutarate + NADPH + H+ (R00114, EC 1.4.1.13). Catalysed by glutamate synthase (NADPH) large chain: gltB; glutamate synthase (NADPH) small chain: A4308_04500.
* L-Glutamate => L-Glutamine. ATP + L-Glutamate + Ammonia <=> ADP + Orthophosphate + L-Glutamine (R00253, EC 6.3.1.2). Catalysed by glutamine synthetase: glnA (A4308_06925).
* L-Glutamine => Ammonia + L-Glutamate. L-Glutamine + H2O <=> L-Glutamate + Ammonia (R00256, EC 3.5.1.2). Catalysed by glutaminase: A4308_15680.
* 2-Oxoglutaramate => 2-Oxoglutarate. 2-Oxoglutaramate + H2O <=> 2-Oxoglutarate + Ammonia (R00269, EC 3.5.1.3). Catalysed by omega-amidase: A4308_08400.
* L-Glutamine => D-Glucosamine 6-phosphate. L-Glutamine + D-Fructose 6-phosphate <=> L-Glutamate + D-Glucosamine 6-phosphate (R00768, EC 2.6.1.16). Catalysed by glutamine---fructose-6-phosphate transaminase (isomerizing): A4308_07150.
* L-Glutamine => 5-Phosphoribosylamine. 5-Phosphoribosylamine + Diphosphate + L-Glutamate <=> L-Glutamine + 5-Phospho-alpha-D-ribose 1-diphosphate + H2O (R01072, EC 2.4.2.14). Catalysed by amidophosphoribosyltransferase: A4308_20300.
* (S)-1-Pyrroline-5-carboxylate <=> L-Glutamate. (S)-1-Pyrroline-5-carboxylate + NAD+ + 2 H2O <=> L-Glutamate + NADH + H+ (R00707, EC 1.2.1.88). Catalysed by RHH-type transcriptional regulator, proline utilization regulon repressor / proline dehydrogenase / delta 1-pyrroline-5-carboxylate dehydrogenase: putA (A4308_12875).
* (S)-1-Pyrroline-5-carboxylate <=> L-Glutamate. (S)-1-Pyrroline-5-carboxylate + NADP+ + 2 H2O <=> L-Glutamate + NADPH + H+ (R00708, EC 1.2.1.88). Catalysed by RHH-type transcriptional regulator, proline utilization regulon repressor / proline dehydrogenase / delta 1-pyrroline-5-carboxylate dehydrogenase: putA.
* L-Alanine <=> Pyruvate. L-Alanine + 2-Oxoglutarate <=> Pyruvate + L-Glutamate (R00258, EC 2.6.1.2). Catalysed by alanine-synthesizing transaminase: A4308_20160.
* 2-Oxosuccinamate => Oxaloacetate. 2-Oxosuccinamate + H2O <=> Oxaloacetate + Ammonia (R00348, EC 3.5.1.3). Catalysed by omega-amidase: A4308_08400.
* L-Aspartate <=> Oxaloacetate. L-Aspartate + 2-Oxoglutarate <=> Oxaloacetate + L-Glutamate (R00355, EC 2.6.1.1). Catalysed by aspartate aminotransferase: A4308_11590.
* L-Aspartate => Oxaloacetate. L-Aspartate + H2O + Oxygen <=> Oxaloacetate + Ammonia + Hydrogen peroxide (R00357, EC 1.4.3.16). Catalysed by L-aspartate oxidase: A4308_21415.
* L-Aspartate => L-Asparagine. ATP + L-Aspartate + Ammonia <=> AMP + Diphosphate + L-Asparagine (R00483, EC 6.3.1.1). Catalysed by aspartate--ammonia ligase: A4308_07075.
* L-Asparagine => L-Aspartate. L-Asparagine + H2O <=> L-Aspartate + Ammonia (R00485, EC 3.5.1.1). Catalysed by L-asparaginase: ansA (A4308_13620); L-asparaginase / beta-aspartyl-peptidase: A4308_10995.
* L-Aspartate => Fumarate. L-Aspartate <=> Fumarate + Ammonia (R00490, EC 4.3.1.1). Catalysed by aspartate ammonia-lyase: aspA (A4308_00965).
* L-Aspartate <=> L-Asparagine. ATP + L-Aspartate + L-Glutamine + H2O <=> AMP + Diphosphate + L-Asparagine + L-Glutamate (R00578, EC 6.3.5.4). Catalysed by asparagine synthase (glutamine-hydrolysing): asnB (A4308_10180).
* L-Aspartate => N6-(1,2-Dicarboxyethyl)-AMP. GTP + IMP + L-Aspartate <=> GDP + Orthophosphate + N6-(1,2-Dicarboxyethyl)-AMP (R01135, EC 6.3.4.4). Catalysed by adenylosuccinate synthase: A4308_00755.
* N6-(1,2-Dicarboxyethyl)-AMP => Fumarate. N6-(1,2-Dicarboxyethyl)-AMP <=> Fumarate + AMP (R01083, EC 4.3.2.2). Catalysed by adenylosuccinate lyase: A4308_13475.
* L-Aspartate => N-Carbamoyl-L-aspartate. Carbamoyl phosphate + L-Aspartate <=> Orthophosphate + N-Carbamoyl-L-aspartate (R01397, EC 2.1.3.2). Catalysed by aspartate carbamoyltransferase catalytic subunit: A4308_00320; aspartate carbamoyltransferase regulatory subunit: A4308_00325.
* L-Aspartate => N-(L-Arginino)succinate. ATP + L-Citrulline + L-Aspartate <=> AMP + Diphosphate + N-(L-Arginino)succinate (R01954, EC 6.3.4.5). Catalysed by argininosuccinate synthase: A4308_04250.
* N-(L-Arginino)succinate => Fumarate. N-(L-Arginino)succinate <=> Fumarate + L-Arginine (R01086, EC 4.3.2.1). Catalysed by argininosuccinate lyase: A4308_06510.
